Vitamin B12 metabolism in Acinetobacter baumannii ABNIH25
Subsystem of AGORA2 Acinetobacter baumannii ABNIH25, a genome-scale metabolic model of Acinetobacter baumannii ABNIH25, version 2.01. It holds 13 reactions and 8 genes.

1. Cobinamide adenyltransferase, EC 2.5.1.17
   ATP + Cobinamide + H+ ⇌ Adenosyl cobinamide + triphosphate(5-)  (cytosol)

2. Adenosyl cobinamide kinase, EC 2.7.1.156
   Adenosyl cobinamide + ATP → Adenosyl cobinamide phosphate + ADP + H+  (cytosol)
   Genes: ABNIH25_RS32955

3. Adenosyl cobinamide phosphate guanyltransferase, EC 2.7.1.156
   Adenosyl cobinamide phosphate + GTP + H+ → Adenosine-GDP-cobinamide + Diphosphate  (cytosol)
   Genes: 1224165.3.2691_35.peg

4. Adenosylcobalamin 5-phosphate synthase, EC 3.1.3.73
   Adenosine-GDP-cobinamide + N1-(alpha-D-ribosyl)-5,6-dimethylbenzimidazole → Adenosylcobalamin + GMP + H+  (cytosol)
   Genes: 1224165.3.2687_38.peg

5. Adenosyl cobinamide kinase (GTP), EC 2.7.1.156
   Adenosyl cobinamide + GTP → Adenosyl cobinamide phosphate + GDP + H+  (cytosol)
   Genes: ABNIH25_RS32955

6. Oxygen Independent coproporphyrinogen-III oxidase, EC 1.3.99.22
   2 S-Adenosyl-L-methionine + Coproporphyrinogen III → 2 CO2 + 2 5-Deoxyadenosine + 2 L-methionine + Protoporphyrinogen IX  (cytosol)

7. protoporphyrinogen oxidase (anaerobic), EC 1.3.3.4
   3 Fumarate + Protoporphyrinogen IX → Protoporphyrin + 3 Succinate  (cytosol)

8. cob(I)yrinic acid a,c-diamide adenosyltransferase, EC 2.5.1.17
   ATP + Cob(I)yrinate a,c diamide + H+ → Adenosyl cobyrinate diamide + triphosphate(5-)  (cytosol)
   Genes: 1224165.3.1753_30.peg

9. alpha-ribazole 5-phosphate phosphatase, EC 3.1.3.-
   N1-(5-Phospho-alpha-D-ribosyl)-5,6-dimethylbenzimidazole + H2O → phosphate + N1-(alpha-D-ribosyl)-5,6-dimethylbenzimidazole  (cytosol)
   Genes: ABNIH25_RS32945 or ABNIH25_RS21150

10. S adenosyl L methionine uroporphyrinogen III C methyltransferase
   S-Adenosyl-L-methionine + Uroporphyrinogen III ⇌ S-Adenosyl-L-homocysteine + H+ + Precorrin 1  (cytosol)
   Genes: ABNIH25_RS29155

11. S adenosyl L methionine precorrin 1 C methyltransferase
   S-Adenosyl-L-methionine + Precorrin 1 ⇌ S-Adenosyl-L-homocysteine + dihydrosirohydrochlorin  (cytosol)
   Genes: ABNIH25_RS29155

12. sirohydrochlorin dehydrogenase (NAD), EC 1.3.1.76, 2.1.1.107
   dihydrosirohydrochlorin + NAD+ → H+ + NADH + sirohydrochlorin  (cytosol)
   Genes: 1224165.3.1909_1_2.peg or 1224165.3.1909_1_2.peg

13. sirohydrochlorin ferrochelatase, EC 2.1.1.107, 1.3.1.76, 4.99.1.4
   Fe2+ + sirohydrochlorin → 3 H+ + Siroheme  (cytosol)
   Genes: ABNIH25_RS29155

Genes: 1224165.3.2691_35.peg, ABNIH25_RS32955, 1224165.3.2687_38.peg, 1224165.3.1753_30.peg, ABNIH25_RS29155, ABNIH25_RS32945, ABNIH25_RS21150, 1224165.3.1909_1_2.peg